Butanoate metabolism - Streptococcus constellatus subsp. pharyngis C1050
KEGG pathway scg00650
Organism: Streptococcus constellatus subsp. pharyngis C1050 (Prokaryotes > Bacteria > Bacilli > Streptococcus)
Projected from a reference pathway through KEGG orthologs, so not all of it need apply to this organism.
Class: Metabolism > Carbohydrate metabolism

Reactions
Acetyl-CoA <=> Acetoacetyl-CoA. 2 Acetyl-CoA <=> CoA + Acetoacetyl-CoA (R00238, EC 2.3.1.9). Catalysed by acetyl-CoA C-acetyltransferase: SCI_0956.
Acetoacetyl-CoA + Acetyl-CoA => (S)-3-Hydroxy-3-methylglutaryl-CoA. (S)-3-Hydroxy-3-methylglutaryl-CoA + CoA <=> Acetyl-CoA + H2O + Acetoacetyl-CoA (R01978, EC 2.3.3.10). Catalysed by hydroxymethylglutaryl-CoA synthase: mvaS (SCI_0247).
Acetoacetyl-CoA <=> Acetoacetate. Acetoacetyl-CoA + Acetate <=> Acetoacetate + Acetyl-CoA (R01359, EC 2.8.3.8). Catalysed by acetate CoA/acetoacetate CoA-transferase alpha subunit: ctfA (SCI_0954); acetate CoA/acetoacetate CoA-transferase beta subunit: cftB (SCI_0953).
Pyruvate => Acetyl-CoA. Acetyl-CoA + Formate <=> CoA + Pyruvate (R00212, EC 2.3.1.54). Catalysed by formate C-acetyltransferase: pfl (SCI_0250).
Pyruvate => (S)-2-Acetolactate. (S)-2-Acetolactate + CO2 <=> 2 Pyruvate (R00226, EC 2.2.1.6). Catalysed by acetolactate synthase I/II/III large subunit: SCI_0645.
(S)-2-Acetolactate => (R)-Acetoin. (S)-2-Acetolactate <=> (R)-Acetoin + CO2 (R02948, EC 4.1.1.5). Catalysed by acetolactate decarboxylase: aldB (SCI_0646).
Butanal => Butanoyl-CoA. Butanal + CoA + NAD+ <=> Butanoyl-CoA + NADH + H+ (R01172, EC 1.2.1.10). Catalysed by acetaldehyde dehydrogenase / alcohol dehydrogenase: adhE (SCI_0109).
Butanoyl-CoA <=> Butanoic acid. Butanoyl-CoA + Acetate <=> Butanoic acid + Acetyl-CoA (R01179, EC 2.8.3.8). Catalysed by acetate CoA/acetoacetate CoA-transferase alpha subunit: ctfA; acetate CoA/acetoacetate CoA-transferase beta subunit: cftB.
Crotonoyl-CoA <=> (S)-3-Hydroxybutanoyl-CoA. (S)-3-Hydroxybutanoyl-CoA <=> Crotonoyl-CoA + H2O (R03026, EC 4.2.1.150). Catalysed by short-chain-enoyl-CoA hydratase: crt (SCI_0955).
(S)-3-Hydroxybutanoyl-CoA <=> Acetoacetyl-CoA. (S)-3-Hydroxybutanoyl-CoA + NADP+ <=> Acetoacetyl-CoA + NADPH + H+ (R01976, EC 1.1.1.157). Catalysed by 3-hydroxybutyryl-CoA dehydrogenase: hbd (SCI_0957).
